Path2Models BMID000000140891: Ascorbate and aldarate metabolism
Organism: Akkermansia muciniphila (strain ATCC BAA-835)
1 reaction and 2 genes.
The model assigns no subsystems; reactions are grouped by the KEGG pathway of their KEGG reaction, so a group may be only a fragment of its pathway. Arrows are two-way because the pipeline did not curate directions.

1. UDP-glucose:NAD+ 6-oxidoreductase (MNXR24865_i), EC 1.1.1.22
   H2O + UDP-D-glucose(2-) + 2 NAD(+) <-> 3 H(+) + 2 NADH(2-) + UDP-alpha-D-glucuronate(3-)  (intracellular)
   Genes: Amuc_1435 or MetaCyc_GHZ7_1481_MONOMER
   KEGG R00286